Oscillatoria-nigro-viridis (paromita98/RECONSTRUCTION-OF-GENOME-SCALE-METABOLIC-MODEL): LWP-GS
Organism: an organism or community that the file does not name
8 reactions and 3 genes.

1. 5,10-methylenetetrahydrofolate:NADP+ oxidoreductase (rxn00907_c0), EC 1.5.1.5
   NADP + 5-10-Methylenetetrahydrofolate ⇌ NADPH + 5-10-Methenyltetrahydrofolate  (cytosol)
   Genes: NC_019729_1_6336132_6336974
   KEGG R01220; MetaNetX MNXR101749

2. 5,10-Methenyltetrahydrofolate 5-hydrolase(decyclizing) (rxn01211_c0), EC 3.5.4.9
   H2O + 5-10-Methenyltetrahydrofolate ⇌ H+ + 10-Formyltetrahydrofolate  (cytosol)
   Genes: NC_019729_1_6336132_6336974
   KEGG R01655; MetaNetX MNXR101748

3. carbon monoxide dehydrogenase/acetyl-CoA synthase (CODH/ACS) (rxn15962_c0), EC 1.2.7.4
   H+ + Acetyl-CoA + H4MPT → CoA + CO + 5-Methyl-H4MPT  (cytosol) Closed in the default model.

4. carbon-monoxide,water:ferredoxin oxidoreductase (rxn07189_c0), EC 1.2.7.4
   H2O + CO + 2 Oxidizedferredoxin ⇌ 3 H+ + CO2 + 2 Reducedferredoxin  (cytosol)
   KEGG R07157; MetaNetX MNXR110856

5. 5-methyltetrahydrofolate:ferredoxin oxidoreductase (rxn05942_c0), EC 1.5.7.1
   2 H+ + 5-10-Methylenetetrahydrofolate + 2 Reducedferredoxin → 5-Methyltetrahydrofolate + 2 Oxidizedferredoxin  (cytosol)
   Genes: NC_019729_1_4326505_4327353

6. formate dehydrogenase (ferredoxin) (rxn90070_c0), EC 1.17.99.7
   H+ + CO2 + 2 Reducedferredoxin → Formate + 2 Oxidizedferredoxin  (cytosol)
   Genes: NC_019729_1_6791568_6789475

7. Formate:tetrahydrofolate ligase (ADP-forming) (rxn00690_c0), EC 6.3.4.3
   ATP + Formate + Tetrahydrofolate → Phosphate + ADP + 10-Formyltetrahydrofolate  (cytosol)
   KEGG R00943; MetaNetX MNXR99672

8. formate dehydrogenase (hydrogenase) (rxn90072_c0), EC 1.17.99.7
   H+ + Formate → CO2 + H2  (cytosol)
   Genes: NC_019729_1_6791568_6789475